One subsystem of GCF_000020425.1-checkpoint (canc1993/cheshire-gapfilling), a genome-scale metabolic model of an organism or community that the file does not name: 6 reactions and 1 gene.
The model file names no subsystems; reactions are grouped by the subsystem or pathway that their identifiers have in BiGG, VMH, KEGG or MetaCyc, so a group may be only a fragment of its pathway.

1. Fatty acid  CoA ligase  hexadecanoate, EC 6.2.1.3
   ATP + Coenzyme A + Hexadecanoate (n-C16:0) -> AMP + Palmitoyl-CoA (n-C16:0CoA) + Diphosphate  (cytosol)
   Genes: WP_012576845.1

2. Fatty acid  CoA ligase  hexadecenoate
   ATP + Coenzyme A + Hexadecenoate (n-C16:1) -> AMP + Hexadecenoyl-CoA (n-C16:1CoA) + Diphosphate  (cytosol)
   Genes: WP_012576845.1

3. Fatty acid  CoA ligase  octadecanoate, EC 6.2.1.3
   ATP + Coenzyme A + Octadecanoate (n-C18:0) -> AMP + Diphosphate + Stearoyl-CoA (n-C18:0CoA)  (cytosol)
   Genes: WP_012576845.1

4. Fatty acid  CoA ligase  octadecenoate
   ATP + Coenzyme A + Octadecenoate (n-C18:1) -> AMP + Octadecenoyl-CoA (n-C18:1CoA) + Diphosphate  (cytosol)
   Genes: WP_012576845.1

5. Fatty-acid--CoA ligase
   ATP + Coenzyme A + Arachidic acid -> AMP + Diphosphate + Arachidyl coenzyme A  (cytosol)

6. Fatty-acid--CoA ligase (octanoate), EC 6.2.1.3
   ATP + Coenzyme A + Octanoate (n-C8:0) -> AMP + Octanoyl-CoA (n-C8:0CoA) + Diphosphate  (cytosol)
   Genes: WP_012576845.1

Subsystem: Fatty acid activation